One subsystem of AGORA2 Streptococcus pneumoniae GA16531, a genome-scale metabolic model of Streptococcus pneumoniae GA16531, version 2.01: 22 reactions and 12 genes.

1. dihydroxy-acid dehydratase (2,3-dihydroxy-3-methylbutanoate), EC 4.2.1.9
   (R)-2,3-Dihydroxy-3-methylbutanoate => 3-methyl-2-oxobutanoate + H2O  (cytosol)
   Genes: 760781.3.2154.peg
   MetaNetX MNXR68691

2. 3-methyl-2-oxobutanoate synthase, EC 2.3.3.13, 4.1.3.12
   3-Carboxy-3-hydroxy-4-methylpentanoate + CoA + H+ <=> 3-methyl-2-oxobutanoate + Acetyl-CoA + H2O  (cytosol)
   Genes: 760781.3.1255.peg or 760781.3.1256.peg
   MetaNetX MNXR3135

3. Valine Transaminase, EC 2.6.1.42, 2.6.1.6
   2-Oxoglutarate + L-valine <=> 3-methyl-2-oxobutanoate + L-glutamate  (cytosol)
   Genes: 760781.3.874_18.peg
   KEGG R01214; MetaNetX MNXR96230

4. Isoleucine Transaminase, EC 2.6.1.42
   2-Oxoglutarate + L-isoleucine <=> 3-methyl-2-oxopentanoate + L-glutamate  (cytosol)
   Genes: 760781.3.874_18.peg
   Rhea 24804; KEGG R02199; MetaNetX MNXR96228

5. 2-oxoisovalerate dehydrogenase (acylating; 3-methyl-2-oxopentanoate), EC 1.2.1.25
   3-methyl-2-oxopentanoate + CoA + NAD+ => 2-methylbutanoyl-CoA(4-) + CO2 + NADH  (cytosol)
   MetaNetX MNXR79602

6. Leucine Transaminase, EC 2.6.1.42, 2.6.1.6, 2.6.1.67
   2-Oxoglutarate + L-leucine <=> 4-methyl-2-oxopentanoate + L-glutamate  (cytosol)
   Genes: 760781.3.874_18.peg
   Rhea 18324; KEGG R01090; MetaNetX MNXR96229

7. 2-oxoisovalerate dehydrogenase (acylating; 4-methyl-2-oxopentaoate), EC 1.2.1.25
   4-methyl-2-oxopentanoate + CoA + NAD+ <=> CO2 + Isovaleryl-CoA + NADH  (cytosol)
   MetaNetX MNXR3955

8. (2R,3S)-3-methylmalate:NAD+ oxidoreductase
   D-erythro-3-Methylmalate + NAD+ => 2-Oxobutanoate + CO2 + NADH  (cytosol)
   Genes: 760781.3.1254.peg

9. (S)-2-Aceto-2-hydroxybutanoate pyruvate-lyase (carboxylating), EC 2.2.1.6
   2-Oxobutanoate + Hydroxy ethyl Thiamin diphosphate <=> (S)-2-Aceto-2-hydroxybutanoate + Thiamine diphosphate  (cytosol)
   Genes: 760781.3.467_6.peg or 760781.3.468_7.peg
   MetaNetX MNXR79679

10. (S)-2-Aceto-2-hydroxybutanoate isomerase, EC 1.1.1.86, 5.4.99.3
   (S)-2-Aceto-2-hydroxybutanoate <=> (R)-3-Hydroxy-3-methyl-2-oxopentanoate  (cytosol)
   Genes: SPAR40_RS06220
   MetaNetX MNXR76597

11. (R)-2,3-Dihydroxy-3-methylpentanoate:NADP+ oxidoreductase, EC 1.1.1.86
   (R)-2,3-Dihydroxy-3-methylpentanoate + NADP+ <=> (R)-3-Hydroxy-3-methyl-2-oxopentanoate + H+ + NADPH  (cytosol)
   Genes: SPAR40_RS06220
   MetaNetX MNXR83171

12. ketol-acid reductoisomerase (2-Acetolactate), EC 1.1.1.86
   (S)-2-Aceto-2-hydroxybutanoate + H+ + NADPH <=> (R)-2,3-Dihydroxy-3-methylpentanoate + NADP+  (cytosol)
   Genes: 760781.3.469.peg

13. Dihydroxy-acid dehydratase (2,3-dihydroxy-3-methylpentanoate), EC 4.2.1.9
   (R)-2,3-Dihydroxy-3-methylpentanoate => 3-methyl-2-oxopentanoate + H2O  (cytosol)
   Genes: 760781.3.2154.peg
   MetaNetX MNXR79704

14. pyruvatethiamin diphosphate acetaldehydetransferase, EC 2.2.1.6
   H+ + Pyruvate + Thiamine diphosphate => CO2 + Hydroxy ethyl Thiamin diphosphate  (cytosol)
   Genes: SPAR40_RS06215 and SPAR40_RS06210
   MetaNetX MNXR73600

15. 2-Acetolactate pyruvate-lyase (carboxylating), EC 2.2.1.6
   (S)-2-Acetolactate + Thiamine diphosphate <=> Hydroxy ethyl Thiamin diphosphate + Pyruvate  (cytosol)
   Genes: 760781.3.467_6.peg or 760781.3.468_7.peg
   MetaNetX MNXR70454

16. 3-isopropylmalate dehydrogenase (EC 1.1.1.85)
   3-Carboxy-2-hydroxy-4-methylpentanoate + NAD+ <=> 3-Carboxy-4-methyl-2-oxopentanoate + H+ + NADH  (cytosol)
   Genes: 760781.3.1254.peg
   MetaNetX MNXR3132

17. 2-Oxo-4-methyl-3-carboxypentanoate decarboxylation, EC 1.1.1.85
   3-Carboxy-4-methyl-2-oxopentanoate + H+ => 4-methyl-2-oxopentanoate + CO2  (cytosol)
   MetaNetX MNXR3962

18. 3-isopropylmalate dehydratase, EC 4.2.1.33
   3-Carboxy-2-hydroxy-4-methylpentanoate <=> 2-Isopropylmaleate + H2O  (cytosol)
   Genes: 760781.3.1252_16.peg
   MetaNetX MNXR3134

19. 2-isopropylmalate hydratase, EC 4.2.1.33
   2-Isopropylmaleate + H2O <=> 3-Carboxy-3-hydroxy-4-methylpentanoate  (cytosol)
   Genes: 760781.3.1252_16.peg
   MetaNetX MNXR3133

20. ketol-acid reductoisomerase (2,3-dihydroxy-3-methylbutanoate), EC 1.1.1.86
   (R)-2,3-Dihydroxy-3-methylbutanoate + NADP+ <=> (S)-2-Acetolactate + H+ + NADPH  (cytosol)
   Genes: 760781.3.469.peg
   MetaNetX MNXR69294

21. (S)-2-Acetolactate isomerase, EC 5.4.99.3, 1.1.1.86
   (S)-2-Acetolactate <=> 2-Oxo-3-hydroxyisovalerate  (cytosol)
   Genes: 760781.3.469.peg
   MetaNetX MNXR74397

22. ketol-acid reductoisomerase (2,3-dihydroxy-3-methylbutanoate), EC 1.1.1.86
   (R)-2,3-Dihydroxy-3-methylbutanoate + NADP+ <=> 2-Oxo-3-hydroxyisovalerate + H+ + NADPH  (cytosol)
   Genes: 760781.3.469.peg
   MetaNetX MNXR74267

Genes: SPAR40_RS06220, 760781.3.1255.peg, 760781.3.1256.peg, 760781.3.467_6.peg, 760781.3.468_7.peg, SPAR40_RS06215, SPAR40_RS06210, 760781.3.469.peg, 760781.3.2154.peg, 760781.3.874_18.peg, 760781.3.1254.peg, 760781.3.1252_16.peg

Subsystem: Valine, leucine, and isoleucine metabolism